Thiamine metabolism in Romboutsia timonensis
Subsystem of 1776391.3 (emmamglass/ProbioticsAndWomensHealth), a genome-scale metabolic model of Romboutsia timonensis. It holds 9 reactions and 9 genes.
The model file names no subsystems; reactions are grouped by the subsystem or pathway that their identifiers have in BiGG, VMH, KEGG or MetaCyc, so a group may be only a fragment of its pathway.
The model names genes by KEGG entries, such as roc:HF520_05230. These are probably homologs, not this organism's own genes.

1. Hydroxymethylpyrimidine Kinase (Phosphorylating), EC 2.7.1.49
   Toxopyrimidine + ATP ⇌ ADP + H+ + 4-Amino-5-phosphomethyl-2-methylpyrimidine  (cytosol)
   Genes: roc:HF520_05230

2. Hydroxymethylpyrimidine Phosphokinase, EC 2.7.4.7
   4-Amino-5-phosphomethyl-2-methylpyrimidine + ATP ⇌ ADP + 4-Amino-2-methyl-5-diphosphomethylpyrimidine  (cytosol)
   Genes: roc:HF520_05230

3. Tmp-Ppase, EC 2.5.1.3
   4-Methyl-5--2-phosphoethyl-thiazole + 4-Amino-2-methyl-5-diphosphomethylpyrimidine + H+ ⇌ Thiamine phosphate + PPi  (cytosol)
   Genes: roc:HF520_05250

4. Rxnqt-4191.D, EC 3.1.3.-, 3.1.3.100, 3.1.3.2
   H2O + Thiamine phosphate → Thiamin + Phosphate + H+  (cytosol)
   Genes: roc:HF520_09735 or psuu:Psuf_007680

5. Thiamine Pyrophosphokinase, EC 2.7.6.2
   ATP + Thiamin ⇌ AMP + TPP + H+  (cytosol)
   Genes: roc:HF520_09725 or lfu:HR49_18750

6. Thiamin Diphosphate Phosphohydrolase, EC 3.6.1.15
   TPP + H2O ⇌ Phosphate + H+ + Thiamine phosphate  (cytosol)
   Genes: roc:HF520_09735 or psuu:Psuf_007680

7. Hydroxyethylthiazole Kinase, EC 2.7.1.50
   4-Methyl-5--2-hydroxyethyl-thiazole + ATP ⇌ ADP + H+ + 4-Methyl-5--2-phosphoethyl-thiazole  (cytosol)
   Genes: roc:HF520_05235

8. 2-(2-carboxy-4-methylthiazol-5-yl)ethyl phosphate isomerase, EC 5.3.99.10
   (2R,5Z)-4-methyl-5-[2-(phosphonatooxy)ethylidene]-2,5-dihydro-1,3-thiazole-2-carboxylate → 2-(2-Carboxy-4-methylthiazol-5-yl)ethyl phosphate  (cytosol)
   Genes: bthi:BTK_04255

9. 1-Deoxy-D-Xylulose-5-Phosphate Synthase, EC 2.2.1.7
   Pyruvate + H+ + Glyceraldehyde3-phosphate → CO2 + 1-deoxy-D-xylulose5-phosphate  (cytosol)
   Genes: cdf:CD630_12070

Genes: roc:HF520_05250, roc:HF520_05230, roc:HF520_09735, psuu:Psuf_007680, roc:HF520_09725, lfu:HR49_18750, roc:HF520_05235, bthi:BTK_04255, cdf:CD630_12070